Lipopolysaccharide biosynthesis in Prevotella melaninogenica (strain ATCC 25845 / DSM 7089 / JCM 6325 / VPI 2381 / B282)
Subsystem of Path2Models BMID000000141768, a genome-scale metabolic model of Prevotella melaninogenica (strain ATCC 25845 / DSM 7089 / JCM 6325 / VPI 2381 / B282). It holds 12 reactions and 19 genes.
The model assigns no subsystems; reactions are grouped by the KEGG pathway of their KEGG reaction, so a group may be only a fragment of its pathway. Arrows are two-way because the pipeline did not curate directions.

- (KDO)2-(lauroyl)-lipid IVA + holo-[acyl-carrier protein] <-> a dodecanoyl-[acp] + (KDO)2-lipid IVA in the intracellular. R05146 (EC 2.3.1.-), encoded by HMPREF0659_RS07015.
- H(+) + CMP + (KDO)2-lipid IVA <-> (KDO)-lipid IVA + CMP-3-deoxy-D-manno-octulosonate in the intracellular. CMP-3-deoxy-D-manno-oct-2-ulosonate:(KDO)-lipid IVA 3-deoxy-D-manno-oct-2-ulosonate transferase (EC 2.4.99.13), encoded by HMPREF0659_RS01420.
- H(+) + diphosphate(3-) + CMP-3-deoxy-D-manno-octulosonate <-> CTP(3-) + 3-deoxy-D-manno-octulosonate in the intracellular. CTP:3-deoxy-D-manno-octulosonate cytidylyltransferase (EC 2.7.7.38), encoded by kdsB or MetaCyc_GH7V_1724_MONOMER.
- phosphate + 3-deoxy-D-manno-octulosonate <-> 8-phosphonato-3-deoxy-D-manno-oct-2-ulosonate(3-) + H2O in the intracellular. 3-Deoxy-D-manno-octulosonate-8-phosphate 8-phosphohydrolase (EC 3.1.3.45), encoded by HMPREF0659_RS08740 or MetaCyc_GH7V_1726_MONOMER.
- D-arabinose 5-phosphate + H2O + phosphoenolpyruvate <-> 8-phosphonato-3-deoxy-D-manno-oct-2-ulosonate(3-) + phosphate in the intracellular. phosphoenolpyruvate:D-arabinose-5-phosphate C-(1-carboxyvinyl)transferase (phosphate-hydrolysing, 2-carboxy-2-oxoethyl-forming) (EC 2.5.1.55, 4.1.2.16), encoded by kdsA or MetaCyc_GH7V_655_MONOMER.
- H(+) + (KDO)-lipid IVA + CMP <-> lipid IVA(4-) + CMP-3-deoxy-D-manno-octulosonate in the intracellular. CMP-3-deoxy-D-manno-oct-2-ulosonate:lipid IVA 3-deoxy-D-manno-oct-2-ulosonate transferase (EC 2.4.99.12), encoded by HMPREF0659_RS01420 or MetaCyc_GH7V_278_MONOMER.
- H(+) + lipid IVA(4-) + ADP <-> lipid A disaccharide + ATP in the intracellular. ATP:2,3,2',3'-tetrakis(3-hydroxytetradecanoyl)-D-glucosaminyl-beta-D-1,6-glucosaminyl-alpha-phosphate 4-O'-phosphotransferase (EC 2.7.1.130), encoded by lpxK or MetaCyc_GH7V_839_MONOMER.
- H(+) + lipid A disaccharide + UDP <-> UDP-2,3-bis(3-hydroxytetradecanoyl)-D-glucosamine(2-) + lipid X(2-) in the intracellular. UDP-2,3-bis(3-hydroxytetradecanoyl)glucosamine:2,3-bis-(3-hydroxytetradecanoyl)-alpha-D-glucosaminyl-1-phosphate 2,3-bis(3-hydroxytetradecanoyl)-glucosaminyltransferase (EC 2.4.1.182), encoded by lpxB or MetaCyc_GH7V_1065_MONOMER.
- 2 H(+) + lipid X(2-) + UMP(2-) <-> UDP-2,3-bis(3-hydroxytetradecanoyl)-D-glucosamine(2-) + H2O in the intracellular. UDP-2,3-bis[(3R)-3-hydroxymyristoyl]-alpha-D-glucosamine 2,3-bis[(3R)-3-hydroxymyristoyl]-beta-D-glucosaminyl 1-phosphate phosphohydrolase (EC 3.6.1.54), encoded by HMPREF0659_RS06125 or MetaCyc_GH7V_1210_MONOMER.
- UDP-2,3-bis(3-hydroxytetradecanoyl)-D-glucosamine(2-) + holo-[acyl-carrier protein] <-> (3R)-3-Hydroxytetradecanoyl-[acyl-carrier protein] + UDP-3-O-[(3R)-3-hydroxytetradecanoyl]-D-glucosamine(1-) in the intracellular. (3R)-3-hydroxymyristoyl-[acyl-carrier protein]:UDP-3-O-[(3R)-3-hydroxymyristoyl]-alpha-D-glucosamine N-acetyltransferase (EC 2.3.1.191), encoded by lpxD.
- UDP-3-O-[(3R)-3-hydroxytetradecanoyl]-N-acetyl-alpha-D-glucosamine + holo-[acyl-carrier protein] <-> (3R)-3-Hydroxytetradecanoyl-[acyl-carrier protein] + UDP-N-acetyl-alpha-D-glucosamine(2-) in the intracellular. (R)-3-Hydroxytetradecanoly-[acyl-carrier-protein]:UDP-N-acetyl-glucosamine 3-O-(3-hydroxytetradecanoyl)transferase (EC 2.3.1.129), encoded by lpxA or lpxA.
- H2O + UDP-3-O-[(3R)-3-hydroxytetradecanoyl]-N-acetyl-alpha-D-glucosamine <-> UDP-3-O-[(3R)-3-hydroxytetradecanoyl]-D-glucosamine(1-) + acetate in the intracellular. UDP-3-O-[(3R)-3-hydroxymyristoyl]-N-acetylglucosamine amidohydrolase (EC 3.5.1.108), encoded by HMPREF0659_RS04085 or MetaCyc_GH7V_817_MONOMER.